One subsystem of AGORA2 Bifidobacterium animalis lactis V9, a genome-scale metabolic model of Bifidobacterium animalis lactis V9, version 2.01: 15 reactions and 2 genes.

- chorismate -> 4-hydroxybenzoate + Pyruvate in the cytosol. Chorismate pyruvate lyase (EC 4.1.3.40), no gene assigned.
- 4-hydroxybenzoate + all-trans-Octaprenyl diphosphate -> 3-Octaprenyl-4-hydroxybenzoate + Diphosphate in the cytosol. Hydroxybenzoate octaprenyltransferase (EC 2.5.1.39), no gene assigned.
- 3-Octaprenyl-4-hydroxybenzoate + H+ -> 2-Octaprenylphenol + CO2 in the cytosol. Octaprenyl-hydroxybenzoate decarboxylase (EC 4.1.1.-), no gene assigned.
- 2-Octaprenylphenol + H+ + NADPH + O2 -> 2-Octaprenyl-6-hydroxyphenol + H2O + NADP+ in the cytosol. R04987 (EC 1.14.13.-), encoded by 573236.5.peg.201.
- 2-Octaprenyl-6-hydroxyphenol + S-Adenosyl-L-methionine -> 2-Octaprenyl-6-methoxyphenol + S-Adenosyl-L-homocysteine + H+ in the cytosol. 2-octaprenyl-6-hydroxyphenol methylase (EC 2.1.1.222, 2.1.1.64), no gene assigned.
- 2-Octaprenyl-6-methoxyphenol + 2 ATP + 3 H2O + NAD+ -> 2-Octaprenyl-6-methoxy-1,4-benzoquinol + 2 ADP + 3 H+ + NADH + 2 phosphate in the cytosol. 2-octaprenyl-6-methoxyphenol hydroxylase (anaerobic) (EC 1.14.13.-), no gene assigned.
- 2-Octaprenyl-6-methoxy-1,4-benzoquinol + S-Adenosyl-L-methionine -> 2-Octaprenyl-3-methyl-6-methoxy- 1,4-benzoquinol + S-Adenosyl-L-homocysteine + H+ in the cytosol. 2-Octaprenyl-6-methoxy-benzoquinol methylase (EC 2.1.1.201), no gene assigned.
- 2-Octaprenyl-3-methyl-6-methoxy- 1,4-benzoquinol + 2 ATP + 3 H2O + NAD+ -> 2-Octaprenyl-3-methyl-5-hydroxy-6-methoxy-1,4-benzoquinol + 2 ADP + 3 H+ + NADH + 2 phosphate in the cytosol. 2-Octaprenyl-3-methyl-6-methoxy-1,4-benzoquinol hydroxylase (anaerobic) (EC 1.14.13.-), no gene assigned.
- 2-Octaprenyl-3-methyl-5-hydroxy-6-methoxy-1,4-benzoquinol + S-Adenosyl-L-methionine -> S-Adenosyl-L-homocysteine + H+ + Ubiquinol-8 in the cytosol. 3-Dimethylubiquinonol 3-methyltransferase (EC 2.1.1.64), no gene assigned.
- S-Adenosyl-L-homocysteine + H+ + Menaquinone 7 -> 2-Demethylmenaquinone 7 + S-Adenosyl-L-methionine in the cytosol. S-adenosylmethione:2-demthylmenaquinone methyltransferase (menaquinone 7), reversed (EC 2.1.1.163), no gene assigned.
- 2-Demethylmenaquinone 7 + CO2 + NADH + Diphosphate -> 1,4-Dihydroxy-2-naphthoate + all-trans-Heptaprenyl diphosphate + NAD+ in the cytosol. 1,4-dihydroxy-2-naphthoate polyprenyltransferase (EC 2.5.1.74), no gene assigned.
- 1,4-Dihydroxy-2-naphthoate + Phytyl diphosphate <-> CO2 + Demethylphylloquinone + H+ + Diphosphate in the cytosol. 1,4-dihydroxy-2-naphthoate octaprenyltransferase (EC 2.5.1.74), encoded by 573236.5.peg.458.
- 1,4-Dihydroxy-2-naphthoate + H+ + all-trans-Octaprenyl diphosphate -> 2-Demethylmenaquinol 8 + CO2 + Diphosphate in the cytosol. 1,4-dihydroxy-2-naphthoate octaprenyltransferase (EC 2.5.1.74), encoded by 573236.5.peg.458.
- 2-Demethylmenaquinone 8 + S-Adenosyl-L-methionine <-> S-Adenosyl-L-homocysteine + H+ + Menaquinone 8 in the cytosol. S-adenosylmethione:2-demthylmenaquinone methyltransferase (menaquinone 8), no gene assigned.
- 2-Octaprenylphenol + 2 ATP + 3 H2O + NAD+ -> 2-Octaprenyl-6-hydroxyphenol + 2 ADP + 3 H+ + NADH + 2 phosphate in the cytosol. 2-Octaprenylphenol hydroxylase (anaerobic), no gene assigned.

Genes: 573236.5.peg.458, 573236.5.peg.201

Subsystem: Ubiquinone and other terpenoid-quinone biosynthesis